Terpenoid backbone biosynthesis in an organism or community that the file does not name
Subsystem of SRR9219885.asm1 (Gibbons-Lab/2021_microbiome_course_data), a genome-scale metabolic model of an organism or community that the file does not name. It holds 6 reactions and 4 genes.
The model file names no subsystems; reactions are grouped by the subsystem or pathway that their identifiers have in BiGG, VMH, KEGG or MetaCyc, so a group may be only a fragment of its pathway.

- 2-C-methyl-D-erythritol 2,4-cyclodiphosphate + Reduced ferredoxin + H+ <-> Oxidized ferredoxin + 1-hydroxy-2-methyl-2-(E)-butenyl 4-diphosphate + H2O in the cytosol. MECDPDH4E, encoded by k141_128_62.
- 1-hydroxy-2-methyl-2-(E)-butenyl 4-diphosphate + H+ + Nicotinamide adenine dinucleotide phosphate - reduced -> Dimethylallyl diphosphate + H2O + Nicotinamide adenine dinucleotide phosphate in the cytosol. 1-hydroxy-2-methyl-2-(E)-butenyl 4-diphosphate reductase (dmpp) (EC 1.17.1.2), encoded by k141_286_82.
- 1-hydroxy-2-methyl-2-(E)-butenyl 4-diphosphate + H+ + Nicotinamide adenine dinucleotide phosphate - reduced -> H2O + Isopentenyl diphosphate + Nicotinamide adenine dinucleotide phosphate in the cytosol. 1-hydroxy-2-methyl-2-(E)-butenyl 4-diphosphate reductase (ipdp) (EC 1.17.1.2), encoded by k141_286_82.
- Geranylgeranyl diphosphate + Isopentenyl diphosphate -> All trans Pentaprenyl diphosphate + Diphosphate in the cytosol. Geranylgeranyltranstransferase (EC 2.5.1.81), encoded by k141_251_26 or k141_97_36.
- Isopentenyl diphosphate + All trans Pentaprenyl diphosphate -> All trans Hexaprenyl diphosphate + Diphosphate in the cytosol. Trans pentaprenyltranstransferase (EC 2.5.1.-), encoded by k141_97_36.
- 2-C-methyl-D-erythritol 2,4-cyclodiphosphate + Nicotinamide adenine dinucleotide phosphate - reduced -> 1-hydroxy-2-methyl-2-(E)-butenyl 4-diphosphate + H2O + Nicotinamide adenine dinucleotide phosphate in the cytosol. 2C-methyl-D-erythritol 2,4 cyclodiphosphate dehydratase, encoded by k141_128_62.